# Phenylalanine, tyrosine and tryptophan biosynthesis - Bacillus thuringiensis serovar chinensis CT-43
KEGG pathway btc00400
Organism: Bacillus thuringiensis serovar chinensis CT-43 (Prokaryotes > Bacteria > Bacilli > Bacillus)
Projected from a reference pathway through KEGG orthologs, so not all of it need apply to this organism.
Class: Metabolism > Amino acid metabolism

## Shikimate pathway, phosphoenolpyruvate + erythrose-4P => chorismate (module M00022, complete in this genome)
(1) Phosphoenolpyruvate + D-Erythrose 4-phosphate => 2-Dehydro-3-deoxy-D-arabino-heptonate 7-phosphate. Phosphoenolpyruvate + D-Erythrose 4-phosphate + H2O <=> 2-Dehydro-3-deoxy-D-arabino-heptonate 7-phosphate + Orthophosphate (R01826, EC 2.5.1.54). Catalysed by 3-deoxy-7-phosphoheptulonate synthase / chorismate mutase: CT43_CH2945.
(2) 2-Dehydro-3-deoxy-D-arabino-heptonate 7-phosphate => 3-Dehydroquinate. 2-Dehydro-3-deoxy-D-arabino-heptonate 7-phosphate <=> 3-Dehydroquinate + Orthophosphate (R03083, EC 4.2.3.4). Catalysed by 3-dehydroquinate synthase: aroB (CT43_CH1444).
(3) 3-Dehydroquinate <=> 3-Dehydroshikimate. 3-Dehydroquinate <=> 3-Dehydroshikimate + H2O (R03084, EC 4.2.1.10). Catalysed by 3-dehydroquinate dehydratase II: aroQ (CT43_CH4213).
(4) 3-Dehydroshikimate <=> Shikimate. Shikimate + NADP+ <=> 3-Dehydroshikimate + NADPH + H+ (R02413, EC 1.1.1.25). Catalysed by shikimate dehydrogenase: aroE (CT43_CH4351), CT43_P127034.
(5) Shikimate => Shikimate 3-phosphate. ATP + Shikimate <=> ADP + Shikimate 3-phosphate (R02412, EC 2.7.1.71). Catalysed by shikimate kinase: aroK (CT43_CH4248).
(6) Shikimate 3-phosphate <=> 5-O-(1-Carboxyvinyl)-3-phosphoshikimate. Phosphoenolpyruvate + Shikimate 3-phosphate <=> Orthophosphate + 5-O-(1-Carboxyvinyl)-3-phosphoshikimate (R03460, EC 2.5.1.19). Catalysed by 3-phosphoshikimate 1-carboxyvinyltransferase: aroA (CT43_CH2941).
(7) 5-O-(1-Carboxyvinyl)-3-phosphoshikimate => Chorismate. 5-O-(1-Carboxyvinyl)-3-phosphoshikimate <=> Chorismate + Orthophosphate (R01714, EC 4.2.3.5). Catalysed by chorismate synthase: aroC1 (CT43_CH1443), aroC2 (CT43_CH2944).

## Tryptophan biosynthesis, chorismate => tryptophan (module M00023, complete in this genome)
(1) Chorismate => Anthranilate. Chorismate + Ammonia <=> Anthranilate + Pyruvate + H2O (R00985, EC 4.1.3.27). Catalysed by anthranilate synthase component I: trpE (CT43_CH1170); anthranilate synthase component II: CT43_CH1171. Alternatively: Chorismate + L-Glutamine <=> Anthranilate + Pyruvate + L-Glutamate (R00986, EC 4.1.3.27). Catalysed by anthranilate synthase component I: trpE; anthranilate synthase component II: CT43_CH1171.
(2) Anthranilate <=> N-(5-Phospho-D-ribosyl)anthranilate. N-(5-Phospho-D-ribosyl)anthranilate + Diphosphate <=> Anthranilate + 5-Phospho-alpha-D-ribose 1-diphosphate (R01073, EC 2.4.2.18). Catalysed by anthranilate phosphoribosyltransferase: trpD (CT43_CH1172).
(3) N-(5-Phospho-D-ribosyl)anthranilate <=> 1-(2-Carboxyphenylamino)-1-deoxy-D-ribulose 5-phosphate (R03509, EC 5.3.1.24). Catalysed by phosphoribosylanthranilate isomerase: trpF (CT43_CH1174).
(4) 1-(2-Carboxyphenylamino)-1-deoxy-D-ribulose 5-phosphate <=> Indoleglycerol phosphate. 1-(2-Carboxyphenylamino)-1-deoxy-D-ribulose 5-phosphate <=> Indoleglycerol phosphate + CO2 + H2O (R03508, EC 4.1.1.48). Catalysed by indole-3-glycerol phosphate synthase: trpC (CT43_CH1173).
(5) Indoleglycerol phosphate <=> L-Tryptophan. L-Serine + Indoleglycerol phosphate <=> L-Tryptophan + D-Glyceraldehyde 3-phosphate + H2O (R02722, EC 4.2.1.20). Catalysed by tryptophan synthase alpha chain: trpA (CT43_CH1176); tryptophan synthase beta chain: trpB (CT43_CH1175).

## Further reactions
* Chorismate <=> Prephenate (R01715, EC 5.4.99.5). Catalysed by 3-deoxy-7-phosphoheptulonate synthase / chorismate mutase: CT43_CH2945.
* Prephenate => Phenylpyruvate. Prephenate <=> Phenylpyruvate + H2O + CO2 (R01373, EC 4.2.1.51). Catalysed by prephenate dehydratase: pheA (CT43_CH4449).
* Phenylpyruvate <=> L-Phenylalanine. L-Phenylalanine + 2-Oxoglutarate <=> Phenylpyruvate + L-Glutamate (R00694, EC 2.6.1.1, 2.6.1.9). Catalysed by aspartate aminotransferase: aspB (CT43_CH1472); histidinol-phosphate aminotransferase: hisC1 (CT43_CH1445), hisC2 (CT43_CH2943).
* Prephenate <=> 3-(4-Hydroxyphenyl)pyruvate. Prephenate + NAD+ <=> 3-(4-Hydroxyphenyl)pyruvate + CO2 + NADH + H+ (R01728, EC 1.3.1.12). Catalysed by prephenate dehydrogenase: tyrA (CT43_CH2942).
* 3-(4-Hydroxyphenyl)pyruvate <=> L-Tyrosine. L-Tyrosine + 2-Oxoglutarate <=> 3-(4-Hydroxyphenyl)pyruvate + L-Glutamate (R00734, EC 2.6.1.1, 2.6.1.9). Catalysed by aspartate aminotransferase: aspB; histidinol-phosphate aminotransferase: hisC1, hisC2.
* L-Arogenate => L-Phenylalanine. L-Arogenate <=> L-Phenylalanine + H2O + CO2 (R00691, EC 4.2.1.51). Catalysed by prephenate dehydratase: pheA.
* Indoleglycerol phosphate <=> Indole. Indoleglycerol phosphate <=> Indole + D-Glyceraldehyde 3-phosphate (R02340, EC 4.2.1.20). Catalysed by tryptophan synthase alpha chain: trpA; tryptophan synthase beta chain: trpB.
* Indole => L-Tryptophan. L-Serine + Indole <=> L-Tryptophan + H2O (R00674, EC 4.2.1.20). Catalysed by tryptophan synthase alpha chain: trpA; tryptophan synthase beta chain: trpB.
* L-Phenylalanine => Phenylpyruvate. L-Phenylalanine + H2O + Oxygen <=> Phenylpyruvate + Ammonia + Hydrogen peroxide (R00689, EC 1.4.3.2). Catalysed by L-amino-acid oxidase: CT43_CH1876, CT43_CH1971.
* L-Phenylalanine => L-Tyrosine. Tetrahydrobiopterin + L-Phenylalanine + Oxygen <=> Dihydrobiopterin + L-Tyrosine + H2O (R01795, EC 1.14.16.1). Catalysed by phenylalanine-4-hydroxylase: CT43_CH4374.
* L-Tyrosine => 3-(4-Hydroxyphenyl)pyruvate. L-Tyrosine + H2O + Oxygen <=> 3-(4-Hydroxyphenyl)pyruvate + Ammonia + Hydrogen peroxide (R00729, EC 1.4.3.2). Catalysed by L-amino-acid oxidase: CT43_CH1876, CT43_CH1971.

## Modules complete in this genome
* Shikimate pathway, phosphoenolpyruvate + erythrose-4P => chorismate (M00022)
* Tryptophan biosynthesis, chorismate => tryptophan (M00023)
